Automatically generated model for Zebrafish-Liver-wt - Zebrafish-Liver-wt (SimonLammmm/ad-pd-retinoid): Inositol phosphate metabolism
Organism: an organism or community that the file does not name
28 reactions.
The model file names no subsystems; reactions are grouped by the subsystem or pathway that their identifiers have in BiGG, VMH, KEGG or MetaCyc, so a group may be only a fragment of its pathway.

- H2O + 1D-myo-Inositol 4-phosphate -> Phosphate + Myo-Inositol in the cytoplasm. 1D-myo-Inositol 4-phosphate phosphohydrolase [cytosol] (EC 3.1.3.25), no gene assigned.
- Myo-Inositol [cytoplasm] + CDP-1,2-diacylglycerol [membrane] -> CMP [cytoplasm] + 1-Phosphatidyl-D-myo-inositol [membrane]. CDP-diacylglycerol:myo-inositol 3-phosphatidyltransferase [endoplasmic reticulum membrane] (EC 2.7.8.11), no gene assigned.
- H2O [cytoplasm] + 1-Phosphatidyl-D-myo-inositol [membrane] -> Diacylglycerol [cytoplasm] + 1D-myo-Inositol 1-phosphate [cytoplasm]. 1-Phosphatidyl-D-myo-inositol inositolphosphohydrolase [cytosol] (EC 4.6.1.13), no gene assigned.
- H2O [cytoplasm] + 1-Phosphatidyl-D-myo-inositol 4,5-bisphosphate [membrane] <-> Diacylglycerol [cytoplasm] + D-myo-Inositol 1,4,5-trisphosphate [cytoplasm]. 1-Phosphatidyl-1D-myo-inositol-4,5-bisphosphate inositoltrisphosphohydrolase [plasma membrane] (EC 3.1.4.11), no gene assigned.
- H2O + D-myo-Inositol 1,4,5-trisphosphate -> Phosphate + Mi14p c in the cytoplasm. D-myo-Inositol-1,4,5-trisphosphate 5-phosphohydrolase [cytosol] (EC 3.1.3.56), no gene assigned.
- H2O + Mi14p c -> Phosphate + 1D-myo-Inositol 4-phosphate in the cytoplasm. D-myo-Inositol-1,4-bisphosphate 1-phosphohydrolase [cytosol] (EC 3.1.3.57), no gene assigned.
- ATP + D-myo-Inositol 1,4,5-trisphosphate -> ADP + Inositol 1,3,4,5-tetrakisphosphate in the cytoplasm. ATP:1D-myo-inositol-1,4,5-trisphosphate 3-phosphotransferase [cytosol] (EC 2.7.1.127), no gene assigned.
- H2O + Inositol 1,3,4,5-tetrakisphosphate -> Phosphate + Mi134p c in the cytoplasm. D-myo-Inositol 1,3,4,5-tetrakisphosphate 5-phosphohydrolase [cytosol] (EC 3.1.3.56), no gene assigned.
- H2O + Mi134p c -> Phosphate + Mi34p c in the cytoplasm. D-myo-Inositol 1,3,4-trisphosphate 1-phosphohydrolase [cytosol] (EC 3.1.3.57), no gene assigned.
- H2O + Mi34p c -> Phosphate + 1D-myo-Inositol 3-phosphate in the cytoplasm. D-myo-Inositol-3,4-bisphosphate 4-phosphohydrolase [cytosol] (EC 3.1.3.66), no gene assigned.
- H2O + 1D-myo-Inositol 3-phosphate -> Phosphate + Myo-Inositol in the cytoplasm. 1D-myo-Inositol 3-phosphate phosphohydrolase [cytosol] (EC 3.1.3.25), no gene assigned.
- ATP + Mi134p c -> ADP + Inositol 1,3,4,5-tetrakisphosphate in the cytoplasm. ATP:1D-myo-inositol-1,3,4-trisphosphate 5-phosphotransferase [cytosol] (EC 2.7.1.159), no gene assigned.
- ATP [cytoplasm] + 1-Phosphatidyl-D-myo-inositol [membrane] -> ADP [cytoplasm] + 1-Phosphatidyl-1D-myo-inositol 4-phosphate [membrane]. ATP:1-Phosphatidyl-1D-myo-inositol 4-phosphotransferase [Golgi membrane] (EC 2.7.1.67), no gene assigned.
- ATP [cytoplasm] + 1-Phosphatidyl-1D-myo-inositol 4-phosphate [membrane] -> ADP [cytoplasm] + 1-Phosphatidyl-D-myo-inositol 4,5-bisphosphate [membrane]. ATP:1-phosphatidyl-1D-myo-inositol-4-phosphate 5-phosphotransferase [cytosol] (EC 2.7.1.68), no gene assigned.
- H2O [cytoplasm] + 1-Phosphatidyl-D-myo-inositol 4,5-bisphosphate [membrane] <-> Phosphate [cytoplasm] + 1-Phosphatidyl-1D-myo-inositol 4-phosphate [membrane]. Phosphatidyl-myo-inositol-4,5-bisphosphate 4-phosphohydrolase [Golgi membrane] (EC 3.1.3.36), no gene assigned.
- ATP [cytoplasm] + 1-Phosphatidyl-1D-myo-inositol 4-phosphate [membrane] -> ADP [cytoplasm] + 1-Phosphatidyl-D-myo-inositol 4,5-bisphosphate [membrane]. ATP:1-phosphatidyl-1D-myo-inositol-4-phosphate 5-phosphotransferase [plasma membrane] (EC 2.7.1.68), no gene assigned.
- H2O [cytoplasm] + 1-Phosphatidyl-D-myo-inositol 4,5-bisphosphate [membrane] <-> Phosphate [cytoplasm] + 1-Phosphatidyl-1D-myo-inositol 4-phosphate [membrane]. Phosphatidyl-myo-inositol-4,5-bisphosphate 4-phosphohydrolase [plasma membrane] (EC 3.1.3.36), no gene assigned.
- ATP [cytoplasm] + 1-Phosphatidyl-1D-myo-inositol 4-phosphate [membrane] -> ADP [cytoplasm] + 1-Phosphatidyl-1D-myo-inositol 3,4-bisphosphate [membrane]. ATP:1-phosphatidyl-1D-myo-inositol-4-phosphate 3-phosphotransferase [Golgi membrane] (EC 2.7.1.154), no gene assigned.
- H2O [cytoplasm] + 1-Phosphatidyl-1D-myo-inositol 3,4-bisphosphate [membrane] -> Phosphate [cytoplasm] + 1-Phosphatidyl-1D-myo-inositol 3-phosphate [membrane]. 1-phosphatidyl-1D-myo-inositol-3,4-bisphosphate 4-phosphohydrolase [cytosol] (EC 3.1.3.66), no gene assigned.
- H2O [cytoplasm] + 1-Phosphatidyl-1D-myo-inositol 3,4-bisphosphate [membrane] <-> Phosphate [cytoplasm] + 1-Phosphatidyl-1D-myo-inositol 3-phosphate [membrane]. 1-phosphatidyl-1D-myo-inositol-3,4-bisphosphate 4-phosphohydrolase [lysosomal membrane] (EC 3.1.3.66), no gene assigned.
- ATP [cytoplasm] + 1-Phosphatidyl-1D-myo-inositol 4-phosphate [membrane] -> ADP [cytoplasm] + 1-Phosphatidyl-1D-myo-inositol 3,4-bisphosphate [membrane]. ATP:1-phosphatidyl-1D-myo-inositol-4-phosphate 3-phosphotransferase [plasma membrane] (EC 2.7.1.154), no gene assigned.
- ATP [cytoplasm] + 1-Phosphatidyl-D-myo-inositol 4,5-bisphosphate [membrane] -> ADP [cytoplasm] + Phosphatidylinositol-3,4,5-trisphosphate [membrane]. ATP:1-phosphatidyl-1D-myo-inositol-4,5-bisphosphate 3-phosphotransferase [plasma membrane] (EC 2.7.1.153, 2.7.1.154), no gene assigned.
- H2O [cytoplasm] + Phosphatidylinositol-3,4,5-trisphosphate [membrane] -> Phosphate [cytoplasm] + 1-Phosphatidyl-D-myo-inositol 4,5-bisphosphate [membrane]. Phosphatidylinositol-3,4,5-trisphosphate 3-phosphohydrolase [cytosol] (EC 3.1.3.67), no gene assigned.
- H2O [nucleoplasm] + Phosphatidylinositol-3,4,5-trisphosphate [membrane] -> Phosphate [nucleoplasm] + 1-Phosphatidyl-D-myo-inositol 4,5-bisphosphate [membrane]. Phosphatidylinositol-3,4,5-trisphosphate 3-phosphohydrolase [nucleus] (EC 3.1.3.67), no gene assigned.
- ATP [cytoplasm] + 1-Phosphatidyl-D-myo-inositol [membrane] -> ADP [cytoplasm] + 1-Phosphatidyl-1D-myo-inositol 4-phosphate [membrane]. ATP:1-Phosphatidyl-1D-myo-inositol 4-phosphotransferase [endoplasmic reticulum membrane] (EC 2.7.1.67), no gene assigned.
- ATP [cytoplasm] + 1-Phosphatidyl-D-myo-inositol [membrane] -> ADP [cytoplasm] + 1-Phosphatidyl-1D-myo-inositol 4-phosphate [membrane]. ATP:1-Phosphatidyl-1D-myo-inositol 4-phosphotransferase [plasma membrane] (EC 2.7.1.67), no gene assigned.
- ATP [cytoplasm] + 1-Phosphatidyl-D-myo-inositol [membrane] -> ADP [cytoplasm] + 1-Phosphatidyl-1D-myo-inositol 3-phosphate [membrane]. ATP:1-phosphatidyl-1D-myo-inositol 3-phosphotransferase [cytosol] (EC 2.7.1.137), no gene assigned.
- ATP [cytoplasm] + 1-Phosphatidyl-D-myo-inositol [membrane] -> ADP [cytoplasm] + 1-Phosphatidyl-1D-myo-inositol 3-phosphate [membrane]. ATP:1-phosphatidyl-1D-myo-inositol 3-phosphotransferase [plasma membrane] (EC 2.7.1.154), no gene assigned.